Transport, periplasmatic in Escherichia coli TW07793 (part 6 of 6)
Subsystem of AGORA2 Escherichia coli TW07793, a genome-scale metabolic model of Escherichia coli TW07793, version 2.01. It holds 1126 reactions.

950. SCH 57871 diffusion extracellular to periplasm (SCH_57871tex)
   SCH 57871 [extracellular space] <=> SCH 57871 [periplasm]

951. selenite diffusion extracellular to periplasm (SELNItex)
   selenite [extracellular space] <=> selenite [periplasm]

952. selenate diffusion extracellular to periplasm (SELtex)
   selenate [extracellular space] <=> selenate [periplasm]

953. D-serine diffusion extracellular to periplasm (SER_Dtex)
   D-serine [extracellular space] <=> D-serine [periplasm]

954. d_Serine transport via proton symport, periplasmatic (DSERt2rpp)
   H+ [periplasm] + D-serine [periplasm] <=> H+ [cytosol] + D-serine [cytosol]

955. L-serine diffusion extracellular to periplasm (SER_Ltex)
   L-serine [extracellular space] <=> L-serine [periplasm]

956. Major Facilitator (Mfs) Tcdb:2.A.18.8.1, periplasmatic (r2471pp)
   H+ [periplasm] + L-serine [periplasm] => H+ [cytosol] + L-serine [cytosol]

957. Major Facilitator (Mfs) Tcdb:2.A.1.44.1, periplasmatic (r2526pp)
   L-serine [periplasm] <=> L-serine [cytosol]

958. Nw 1689 Acyl Glucuronide diffusion extracellular to periplasm (SFND_1689_GLCtex)
   Nw 1689 Acyl Glucuronide [extracellular space] <=> Nw 1689 Acyl Glucuronide [periplasm]

959. Glucuronate transport in via proton symport Nw 1689 Acyl Glucuronide, periplasmatic (SFND_1689_GLCt2pp)
   H+ [periplasm] + Nw 1689 Acyl Glucuronide [periplasm] => H+ [cytosol] + Nw 1689 Acyl Glucuronide [cytosol]

960. beta-glucuronidase reaction product export Nw 1689 (N-Dealkylated Safinamide), periplasmatic (SFND_1689tepp)
   Nw 1689 (N-Dealkylated Safinamide) [cytosol] => Nw 1689 (N-Dealkylated Safinamide) [periplasm]

961. Nw 1689 (N-Dealkylated Safinamide) diffusion extracellular to periplasm (SFND_1689tex)
   Nw 1689 (N-Dealkylated Safinamide) [extracellular space] <=> Nw 1689 (N-Dealkylated Safinamide) [periplasm]

962. Sulfathiazole Glucuronide diffusion extracellular to periplasm (SFTZ_GLCtex)
   Sulfathiazole Glucuronide [extracellular space] <=> Sulfathiazole Glucuronide [periplasm]

963. Glucuronate transport in via proton symport Sulfathiazole Glucuronide, periplasmatic (SFTZ_GLCt2pp)
   H+ [periplasm] + Sulfathiazole Glucuronide [periplasm] => H+ [cytosol] + Sulfathiazole Glucuronide [cytosol]

964. beta-glucuronidase reaction product export Sulfathiazole, periplasmatic (SFTZtepp)
   Sulfathiazole [cytosol] => Sulfathiazole [periplasm]

965. Sulfathiazole diffusion extracellular to periplasm (SFTZtex)
   Sulfathiazole [extracellular space] <=> Sulfathiazole [periplasm]

966. Siroheme diffusion extracellular to periplasm (SHEMEtex)
   Siroheme [extracellular space] <=> Siroheme [periplasm]

967. Siroheme transport via ABC system, periplasmatic (SHEMEabcpp)
   ATP [cytosol] + H2O [cytosol] + Siroheme [periplasm] => ADP [cytosol] + H+ [cytosol] + phosphate [cytosol] + Siroheme [cytosol]

968. simvastatin-acyl-glucuronide diffusion extracellular to periplasm (SIMVGLUCtex)
   simvastatin-acyl-glucuronide [extracellular space] <=> simvastatin-acyl-glucuronide [periplasm]

969. Glucuronate transport in via proton symport simvastatin-acyl-glucuronide, periplasmatic (SIMVGLUCt2pp)
   H+ [periplasm] + simvastatin-acyl-glucuronide [periplasm] => H+ [cytosol] + simvastatin-acyl-glucuronide [cytosol]

970. 2-Sulfamoylacetylphenol Glucuronide diffusion extracellular to periplasm (SMAP_GLCtex)
   2-Sulfamoylacetylphenol Glucuronide [extracellular space] <=> 2-Sulfamoylacetylphenol Glucuronide [periplasm]

971. Glucuronate transport in via proton symport 2-Sulfamoylacetylphenol Glucuronide, periplasmatic (SMAP_GLCt2pp)
   H+ [periplasm] + 2-Sulfamoylacetylphenol Glucuronide [periplasm] => H+ [cytosol] + 2-Sulfamoylacetylphenol Glucuronide [cytosol]

972. beta-glucuronidase reaction product export 2-Sulfamoylacetylphenol, periplasmatic (SMAPtepp)
   2-Sulfamoylacetylphenol [cytosol] => 2-Sulfamoylacetylphenol [periplasm]

973. 2-Sulfamoylacetylphenol diffusion extracellular to periplasm (SMAPtex)
   2-Sulfamoylacetylphenol [extracellular space] <=> 2-Sulfamoylacetylphenol [periplasm]

974. beta-glucuronidase reaction product export simvastatin dihydroxy acid form, periplasmatic (SMVACIDtepp)
   simvastatin dihydroxy acid form [cytosol] => simvastatin dihydroxy acid form [periplasm]

975. simvastatin dihydroxy acid form diffusion extracellular to periplasm (SMVACIDtex)
   simvastatin dihydroxy acid form [extracellular space] <=> simvastatin dihydroxy acid form [periplasm]

976. SN38 glucuronide diffusion extracellular to periplasm (SN38Gtex)
   SN38 glucuronide [extracellular space] <=> SN38 glucuronide [periplasm]

977. Glucuronate transport in via proton symport SN38 glucuronide, periplasmatic (SN38Gt2pp)
   H+ [periplasm] + SN38 glucuronide [periplasm] => H+ [cytosol] + SN38 glucuronide [cytosol]

978. beta-glucuronidase reaction product export SN-38 (active metabolite of irinotecan), periplasmatic (SN38tepp)
   SN-38 [cytosol] => SN-38 [periplasm]

979. SN-38 diffusion extracellular to periplasm (SN38tex)
   SN-38 [extracellular space] <=> SN-38 [periplasm]

980. sulfate diffusion extracellular to periplasm (SO4tex)
   sulfate [extracellular space] <=> sulfate [periplasm]

981. sulfate transport in via proton symport, periplasmatic (SO4t2pp)
   H+ [periplasm] + sulfate [periplasm] <=> H+ [cytosol] + sulfate [cytosol]

982. sulfate transport via ABC system, periplasmatic (SULabcpp), EC 3.6.3.25
   ATP [cytosol] + H2O [cytosol] + sulfate [periplasm] => ADP [cytosol] + H+ [cytosol] + phosphate [cytosol] + sulfate [cytosol]

983. Spermidine diffusion extracellular to periplasm (SPMDtex)
   Spermidine [extracellular space] <=> Spermidine [periplasm]

984. spermidine transport via ABC system, periplasmatic (SPMDabcpp), EC 3.6.3.31
   ATP [cytosol] + H2O [cytosol] + Spermidine [periplasm] => ADP [cytosol] + H+ [cytosol] + phosphate [cytosol] + Spermidine [cytosol]

985. Sulfinpyrazone Glucuronide diffusion extracellular to periplasm (SPZ_GLCtex)
   Sulfinpyrazone Glucuronide [extracellular space] <=> Sulfinpyrazone Glucuronide [periplasm]

986. Glucuronate transport in via proton symport Sulfinpyrazone Glucuronide, periplasmatic (SPZ_GLCt2pp)
   H+ [periplasm] + Sulfinpyrazone Glucuronide [periplasm] => H+ [cytosol] + Sulfinpyrazone Glucuronide [cytosol]

987. Sulfinpyrazone Sulfone Glucuronide diffusion extracellular to periplasm (SPZ_SFN_GLCtex)
   Sulfinpyrazone Sulfone Glucuronide [extracellular space] <=> Sulfinpyrazone Sulfone Glucuronide [periplasm]

988. Glucuronate transport in via proton symport Sulfinpyrazone Sulfone Glucuronide, periplasmatic (SPZ_SFN_GLCt2pp)
   H+ [periplasm] + Sulfinpyrazone Sulfone Glucuronide [periplasm] => H+ [cytosol] + Sulfinpyrazone Sulfone Glucuronide [cytosol]

989. beta-glucuronidase reaction product export Sulfinpyrazone Sulfone, periplasmatic (SPZ_SFNtepp)
   Sulfinpyrazone Sulfone [cytosol] => Sulfinpyrazone Sulfone [periplasm]

990. Sulfinpyrazone Sulfone diffusion extracellular to periplasm (SPZ_SFNtex)
   Sulfinpyrazone Sulfone [extracellular space] <=> Sulfinpyrazone Sulfone [periplasm]

991. beta-glucuronidase reaction product export Sulfinpyrazone, periplasmatic (SPZtepp)
   Sulfinpyrazone [cytosol] => Sulfinpyrazone [periplasm]

992. Sulfinpyrazone diffusion extracellular to periplasm (SPZtex)
   Sulfinpyrazone [extracellular space] <=> Sulfinpyrazone [periplasm]

993. Sitagliptin M3 (Ether Glucuronide Conjugate Of A Hydroxylated Derivative) diffusion extracellular to periplasm (STG_M3tex)
   Sitagliptin M3 (Ether Glucuronide Conjugate Of A Hydroxylated Derivative) [extracellular space] <=> Sitagliptin M3 (Ether Glucuronide Conjugate Of A Hydroxylated Derivative) [periplasm]

994. Glucuronate transport in via proton symport Sitagliptin M3 (Ether Glucuronide Conjugate Of A Hydroxylated Derivative), periplasm... <Preview truncated at 128 characters> (STG_M3t2pp)
   H+ [periplasm] + Sitagliptin M3 (Ether Glucuronide Conjugate Of A Hydroxylated Derivative) [periplasm] => H+ [cytosol] + Sitagliptin M3 (Ether Glucuronide Conjugate Of A Hydroxylated Derivative) [cytosol]

995. Sitagliptin M4 (N-Carbomyl Glucuronide Conjugate) diffusion extracellular to periplasm (STG_M4tex)
   Sitagliptin M4 (N-Carbomyl Glucuronide Conjugate) [extracellular space] <=> Sitagliptin M4 (N-Carbomyl Glucuronide Conjugate) [periplasm]

996. Glucuronate transport in via proton symport Sitagliptin M4 (N-Carbomyl Glucuronide Conjugate), periplasmatic (STG_M4t2pp)
   H+ [periplasm] + Sitagliptin M4 (N-Carbomyl Glucuronide Conjugate) [periplasm] => H+ [cytosol] + Sitagliptin M4 (N-Carbomyl Glucuronide Conjugate) [cytosol]

997. beta-glucuronidase reaction product export Sitagliptin, periplasmatic (STGtepp)
   Sitagliptin [cytosol] => Sitagliptin [periplasm]

998. Sitagliptin diffusion extracellular to periplasm (STGtex)
   Sitagliptin [extracellular space] <=> Sitagliptin [periplasm]

999. Sucrose diffusion extracellular to periplasm (SUCRtex)
   Sucrose [extracellular space] <=> Sucrose [periplasm]

1000. sucrose transport via PEP:Pyr PTS, periplasmatic (SUCptspp)
   Phosphoenolpyruvate [cytosol] + Sucrose [periplasm] => Pyruvate [cytosol] + Sucrose 6-phosphate [cytosol]

1001. sulfoacetate diffusion extracellular to periplasm (SULFACtex)
   sulfoacetate [extracellular space] <=> sulfoacetate [periplasm]

1002. sulfoacetate transport via ABC system, periplasmatic (SULFACabcpp)
   ATP [cytosol] + H2O [cytosol] + sulfoacetate [periplasm] => ADP [cytosol] + H+ [cytosol] + phosphate [cytosol] + sulfoacetate [cytosol]

1003. S-4-Hydroxywarfarin Glucuronate diffusion extracellular to periplasm (S_4OH_WARF_GLCtex)
   S-4-Hydroxywarfarin Glucuronate [extracellular space] <=> S-4-Hydroxywarfarin Glucuronate [periplasm]

1004. Glucuronate transport in via proton symport S-4-Hydroxywarfarin Glucuronate, periplasmatic (S_4OH_WARF_GLCt2pp)
   S-4-Hydroxywarfarin Glucuronate [periplasm] + H+ [periplasm] => S-4-Hydroxywarfarin Glucuronate [cytosol] + H+ [cytosol]

1005. beta-glucuronidase reaction product export S-4-Hydroxywarfarin, periplasmatic (S_4OH_WARFtepp)
   S-4-Hydroxywarfarin [cytosol] => S-4-Hydroxywarfarin [periplasm]

1006. S-4-Hydroxywarfarin diffusion extracellular to periplasm (S_4OH_WARFtex)
   S-4-Hydroxywarfarin [extracellular space] <=> S-4-Hydroxywarfarin [periplasm]

1007. S-6-Hydroxywarfarin Glucuronate diffusion extracellular to periplasm (S_6OH_WARF_GLCtex)
   S-6-Hydroxywarfarin Glucuronate [extracellular space] <=> S-6-Hydroxywarfarin Glucuronate [periplasm]

1008. Glucuronate transport in via proton symport S-6-Hydroxywarfarin Glucuronate, periplasmatic (S_6OH_WARF_GLCt2pp)
   S-6-Hydroxywarfarin Glucuronate [periplasm] + H+ [periplasm] => S-6-Hydroxywarfarin Glucuronate [cytosol] + H+ [cytosol]

1009. beta-glucuronidase reaction product export S-6-Hydroxywarfarin, periplasmatic (S_6OH_WARFtepp)
   S-6-Hydroxywarfarin [cytosol] => S-6-Hydroxywarfarin [periplasm]

1010. S-6-Hydroxywarfarin diffusion extracellular to periplasm (S_6OH_WARFtex)
   S-6-Hydroxywarfarin [extracellular space] <=> S-6-Hydroxywarfarin [periplasm]

1011. D-Tagaturonate diffusion extracellular to periplasm (TAGURtex)
   D-Tagaturonate [extracellular space] <=> D-Tagaturonate [periplasm]

1012. D-Tagaturonate transport via ABC system, periplasmatic (TAGURabcpp)
   ATP [cytosol] + H2O [cytosol] + D-Tagaturonate [periplasm] => ADP [cytosol] + H+ [cytosol] + phosphate [cytosol] + D-Tagaturonate [cytosol]

1013. N-(2-Methyl-3-Chlorophenyl)-Anthranilic Acid diffusion extracellular to periplasm (TATtex)
   N-(2-Methyl-3-Chlorophenyl)-Anthranilic Acid [extracellular space] <=> N-(2-Methyl-3-Chlorophenyl)-Anthranilic Acid [periplasm]

1014. Glucuronate transport in via proton symport N-(2-Methyl-3-Chlorophenyl)-Anthranilic Acid, periplasmatic (TATt2pp)
   H+ [periplasm] + N-(2-Methyl-3-Chlorophenyl)-Anthranilic Acid [periplasm] => H+ [cytosol] + N-(2-Methyl-3-Chlorophenyl)-Anthranilic Acid [cytosol]

1015. Taurine diffusion extracellular to periplasm (TAURtex)
   Taurine [extracellular space] <=> Taurine [periplasm]

1016. taurine transport via ABC system, periplasmatic (TAURabcpp), EC 3.6.3.36
   ATP [cytosol] + H2O [cytosol] + Taurine [periplasm] => ADP [cytosol] + H+ [cytosol] + phosphate [cytosol] + Taurine [cytosol]

1017. Troglitazone Glucuronide diffusion extracellular to periplasm (TGZ_GLCtex)
   Troglitazone Glucuronide [extracellular space] <=> Troglitazone Glucuronide [periplasm]

1018. Glucuronate transport in via proton symport Troglitazone Glucuronide, periplasmatic (TGZ_GLCt2pp)
   H+ [periplasm] + Troglitazone Glucuronide [periplasm] => H+ [cytosol] + Troglitazone Glucuronide [cytosol]

1019. beta-glucuronidase reaction product export Troglitazone, periplasmatic (TGZtepp)
   Troglitazone [cytosol] => Troglitazone [periplasm]

1020. Troglitazone diffusion extracellular to periplasm (TGZtex)
   Troglitazone [extracellular space] <=> Troglitazone [periplasm]

1021. Tetrahydrofolate secretion, periplasmatic (THFtepp)
   5,6,7,8-Tetrahydrofolate [cytosol] => 5,6,7,8-Tetrahydrofolate [periplasm]

1022. 5,6,7,8-Tetrahydrofolate diffusion extracellular to periplasm (THFtex)
   5,6,7,8-Tetrahydrofolate [extracellular space] <=> 5,6,7,8-Tetrahydrofolate [periplasm]

1023. Thiamin diffusion extracellular to periplasm (THMtex)
   Thiamin [extracellular space] <=> Thiamin [periplasm]

1024. thiamine transport via ABC system, periplasmatic (THMabcpp)
   ATP [cytosol] + H2O [cytosol] + Thiamin [periplasm] => ADP [cytosol] + H+ [cytosol] + phosphate [cytosol] + Thiamin [cytosol]

1025. Thiamine Transport in via Proton Antiport, periplasmatic (THMt3pp)
   H+ [cytosol] + Thiamin [periplasm] <=> H+ [periplasm] + Thiamin [cytosol]

1026. L-threonine diffusion extracellular to periplasm (THR_Ltex)
   L-threonine [extracellular space] <=> L-threonine [periplasm]

1027. L-threonine reversible transport via proton symport, periplasmatic (THRt2rpp)
   H+ [periplasm] + L-threonine [periplasm] <=> H+ [cytosol] + L-threonine [cytosol]

1028. beta-glucuronidase reaction product export thiomethyl-sulphoxide-conjugate-acetaminophen, periplasmatic (THSACMPtepp)
   thiomethyl-sulphoxide-conjugate-acetaminophen [cytosol] => thiomethyl-sulphoxide-conjugate-acetaminophen [periplasm]

1029. thiomethyl-sulphoxide-conjugate-acetaminophen diffusion extracellular to periplasm (THSACMPtex)
   thiomethyl-sulphoxide-conjugate-acetaminophen [extracellular space] <=> thiomethyl-sulphoxide-conjugate-acetaminophen [periplasm]

1030. Thymidine diffusion extracellular to periplasm (THYMDtex)
   Thymidine [extracellular space] <=> Thymidine [periplasm]

1031. Thymidine Transport in via Proton Symport Reversible, periplasmatic (THMDt2rpp)
   H+ [periplasm] + Thymidine [periplasm] <=> H+ [cytosol] + Thymidine [cytosol]

1032. Thymidine Transport in via Sodium Symport, periplasmatic (THMDt4pp)
   Sodium [periplasm] + Thymidine [periplasm] => Sodium [cytosol] + Thymidine [cytosol]

1033. beta-glucuronidase reaction product export Tolfenamic Acid 1A, periplasmatic (TLF_A_1Atepp)
   Tolfenamic Acid 1A [cytosol] => Tolfenamic Acid 1A [periplasm]

1034. Tolfenamic Acid 1A diffusion extracellular to periplasm (TLF_A_1Atex)
   Tolfenamic Acid 1A [extracellular space] <=> Tolfenamic Acid 1A [periplasm]

1035. beta-glucuronidase reaction product export Tolfenamic Acid 1B, periplasmatic (TLF_A_1Btepp)
   Tolfenamic Acid 1B [cytosol] => Tolfenamic Acid 1B [periplasm]

1036. Tolfenamic Acid 1B diffusion extracellular to periplasm (TLF_A_1Btex)
   Tolfenamic Acid 1B [extracellular space] <=> Tolfenamic Acid 1B [periplasm]

1037. beta-glucuronidase reaction product export Tolfenamic Acid 1X, periplasmatic (TLF_A_1Xtepp)
   Tolfenamic Acid 1X [cytosol] => Tolfenamic Acid 1X [periplasm]

1038. Tolfenamic Acid 1X diffusion extracellular to periplasm (TLF_A_1Xtex)
   Tolfenamic Acid 1X [extracellular space] <=> Tolfenamic Acid 1X [periplasm]

1039. beta-glucuronidase reaction product export Tolfenamic Acid 2A, periplasmatic (TLF_A_2Atepp)
   Tolfenamic Acid 2A [cytosol] => Tolfenamic Acid 2A [periplasm]

1040. Tolfenamic Acid 2A diffusion extracellular to periplasm (TLF_A_2Atex)
   Tolfenamic Acid 2A [extracellular space] <=> Tolfenamic Acid 2A [periplasm]

1041. beta-glucuronidase reaction product export Tolfenamic Acid 2, periplasmatic (TLF_A_2tepp)
   Tolfenamic Acid 2 [cytosol] => Tolfenamic Acid 2 [periplasm]

1042. Tolfenamic Acid 2 diffusion extracellular to periplasm (TLF_A_2tex)
   Tolfenamic Acid 2 [extracellular space] <=> Tolfenamic Acid 2 [periplasm]

1043. beta-glucuronidase reaction product export Tolfenamic Acid 3, periplasmatic (TLF_A_3tepp)
   Tolfenamic Acid 3 [cytosol] => Tolfenamic Acid 3 [periplasm]

1044. Tolfenamic Acid 3 diffusion extracellular to periplasm (TLF_A_3tex)
   Tolfenamic Acid 3 [extracellular space] <=> Tolfenamic Acid 3 [periplasm]

1045. beta-glucuronidase reaction product export Tolfenamic Acid 4, periplasmatic (TLF_A_4tepp)
   Tolfenamic Acid 4 [cytosol] => Tolfenamic Acid 4 [periplasm]

1046. Tolfenamic Acid 4 diffusion extracellular to periplasm (TLF_A_4tex)
   Tolfenamic Acid 4 [extracellular space] <=> Tolfenamic Acid 4 [periplasm]

1047. N-(2-Hydroxymethyl-3-Chlorophenyl)-Anthranilic Acid  diffusion extracellular to periplasm (TLF_A_M1tex)
   N-(2-Hydroxymethyl-3-Chlorophenyl)-Anthranilic Acid [extracellular space] <=> N-(2-Hydroxymethyl-3-Chlorophenyl)-Anthranilic Acid [periplasm]

1048. Glucuronate transport in via proton symport N-(2-Hydroxymethyl-3-Chlorophenyl)-Anthranilic Acid, periplasmatic (TLF_A_M1t2pp)
   H+ [periplasm] + N-(2-Hydroxymethyl-3-Chlorophenyl)-Anthranilic Acid [periplasm] => H+ [cytosol] + N-(2-Hydroxymethyl-3-Chlorophenyl)-Anthranilic Acid [cytosol]

1049. N-(2-Hydroxymethyl-3-Chloro-4-Hydroxyphenyl)-Anthranilic Acid  diffusion extracellular to periplasm (TLF_A_M2tex)
   N-(2-Hydroxymethyl-3-Chloro-4-Hydroxyphenyl)-Anthranilic Acid [extracellular space] <=> N-(2-Hydroxymethyl-3-Chloro-4-Hydroxyphenyl)-Anthranilic Acid [periplasm]

1050. Glucuronate transport in via proton symport N-(2-Hydroxymethyl-3-Chloro-4-Hydroxyphenyl)-Anthranilic Acid, periplasmatic (TLF_A_M2t2pp)
   H+ [periplasm] + N-(2-Hydroxymethyl-3-Chloro-4-Hydroxyphenyl)-Anthranilic Acid [periplasm] => H+ [cytosol] + N-(2-Hydroxymethyl-3-Chloro-4-Hydroxyphenyl)-Anthranilic Acid [cytosol]

1051. N-(2-Formyl-3-Chlorophenyl) Anthranilic Acid  diffusion extracellular to periplasm (TLF_A_M3tex)
   N-(2-Formyl-3-Chlorophenyl) Anthranilic Acid [extracellular space] <=> N-(2-Formyl-3-Chlorophenyl) Anthranilic Acid [periplasm]

1052. Glucuronate transport in via proton symport N-(2-Formyl-3-Chlorophenyl) Anthranilic Acid, periplasmatic (TLF_A_M3t2pp)
   H+ [periplasm] + N-(2-Formyl-3-Chlorophenyl) Anthranilic Acid [periplasm] => H+ [cytosol] + N-(2-Formyl-3-Chlorophenyl) Anthranilic Acid [cytosol]

1053. Tolfenamic Acid M4A diffusion extracellular to periplasm (TLF_A_M4Atex)
   Tolfenamic Acid M4A [extracellular space] <=> Tolfenamic Acid M4A [periplasm]

1054. Glucuronate transport in via proton symport Tolfenamic Acid M4A, periplasmatic (TLF_A_M4At2pp)
   H+ [periplasm] + Tolfenamic Acid M4A [periplasm] => H+ [cytosol] + Tolfenamic Acid M4A [cytosol]

1055. N-(2-Methyl-3- Chloro-4-Hydroxyphenyl)-Anthranilic Acid  diffusion extracellular to periplasm (TLF_A_M4tex)
   N-(2-Methyl-3- Chloro-4-Hydroxyphenyl)-Anthranilic Acid [extracellular space] <=> N-(2-Methyl-3- Chloro-4-Hydroxyphenyl)-Anthranilic Acid [periplasm]

1056. Glucuronate transport in via proton symport N-(2-Methyl-3- Chloro-4-Hydroxyphenyl)-Anthranilic Acid, periplasmatic (TLF_A_M4t2pp)
   H+ [periplasm] + N-(2-Methyl-3- Chloro-4-Hydroxyphenyl)-Anthranilic Acid [periplasm] => H+ [cytosol] + N-(2-Methyl-3- Chloro-4-Hydroxyphenyl)-Anthranilic Acid [cytosol]

1057. Tolfenamic Acid M5A diffusion extracellular to periplasm (TLF_A_M5Atex)
   Tolfenamic Acid M5A [extracellular space] <=> Tolfenamic Acid M5A [periplasm]

1058. Glucuronate transport in via proton symport Tolfenamic Acid M5A, periplasmatic (TLF_A_M5At2pp)
   H+ [periplasm] + Tolfenamic Acid M5A [periplasm] => H+ [cytosol] + Tolfenamic Acid M5A [cytosol]

1059. Tolfenamic Acid M5B diffusion extracellular to periplasm (TLF_A_M5Btex)
   Tolfenamic Acid M5B [extracellular space] <=> Tolfenamic Acid M5B [periplasm]

1060. Glucuronate transport in via proton symport Tolfenamic Acid M5B, periplasmatic (TLF_A_M5Bt2pp)
   H+ [periplasm] + Tolfenamic Acid M5B [periplasm] => H+ [cytosol] + Tolfenamic Acid M5B [cytosol]

1061. N-(2-Methyl-3-Chloro-5-Hydroxyphenyl)-Anthranilic Acid  diffusion extracellular to periplasm (TLF_A_M5tex)
   N-(2-Methyl-3-Chloro-5-Hydroxyphenyl)-Anthranilic Acid [extracellular space] <=> N-(2-Methyl-3-Chloro-5-Hydroxyphenyl)-Anthranilic Acid [periplasm]

1062. Glucuronate transport in via proton symport N-(2-Methyl-3-Chloro-5-Hydroxyphenyl)-Anthranilic Acid, periplasmatic (TLF_A_M5t2pp)
   H+ [periplasm] + N-(2-Methyl-3-Chloro-5-Hydroxyphenyl)-Anthranilic Acid [periplasm] => H+ [cytosol] + N-(2-Methyl-3-Chloro-5-Hydroxyphenyl)-Anthranilic Acid [cytosol]

1063. beta-glucuronidase reaction product export N-(2-Methyl-3-Chloro-5-Hydroxyphenyl)-Anthranilic Acid, periplasmatic (TLF_A_M5tepp)
   N-(2-Methyl-3-Chloro-5-Hydroxyphenyl)-Anthranilic Acid [cytosol] => N-(2-Methyl-3-Chloro-5-Hydroxyphenyl)-Anthranilic Acid [periplasm]

1064. N-(2-Carboxy-3-Chlorophenyl)-Anthranilic Acid  diffusion extracellular to periplasm (TLF_A_M6tex)
   N-(2-Carboxy-3-Chlorophenyl)-Anthranilic Acid [extracellular space] <=> N-(2-Carboxy-3-Chlorophenyl)-Anthranilic Acid [periplasm]

1065. Glucuronate transport in via proton symport N-(2-Carboxy-3-Chlorophenyl)-Anthranilic Acid, periplasmatic (TLF_A_M6t2pp)
   H+ [periplasm] + N-(2-Carboxy-3-Chlorophenyl)-Anthranilic Acid [periplasm] => H+ [cytosol] + N-(2-Carboxy-3-Chlorophenyl)-Anthranilic Acid [cytosol]

1066. N-(2-Methyl-3-Chloro-4-Metoxyphenyl)-Anthranilic Acid  diffusion extracellular to periplasm (TLF_A_M9tex)
   N-(2-Methyl-3-Chloro-4-Metoxyphenyl)-Anthranilic Acid [extracellular space] <=> N-(2-Methyl-3-Chloro-4-Metoxyphenyl)-Anthranilic Acid [periplasm]

1067. Glucuronate transport in via proton symport N-(2-Methyl-3-Chloro-4-Metoxyphenyl)-Anthranilic Acid, periplasmatic (TLF_A_M9t2pp)
   H+ [periplasm] + N-(2-Methyl-3-Chloro-4-Metoxyphenyl)-Anthranilic Acid [periplasm] => H+ [cytosol] + N-(2-Methyl-3-Chloro-4-Metoxyphenyl)-Anthranilic Acid [cytosol]

1068. beta-glucuronidase reaction product export Tolfenamic Acid, periplasmatic (TLF_Atepp)
   Tolfenamic Acid [cytosol] => Tolfenamic Acid [periplasm]

1069. Tolfenamic Acid diffusion extracellular to periplasm (TLF_Atex)
   Tolfenamic Acid [extracellular space] <=> Tolfenamic Acid [periplasm]

1070. Telmisartan Glucuronide diffusion extracellular to periplasm (TLMS_GLCtex)
   Telmisartan Glucuronide [extracellular space] <=> Telmisartan Glucuronide [periplasm]

1071. Glucuronate transport in via proton symport Telmisartan Glucuronide, periplasmatic (TLMS_GLCt2pp)
   H+ [periplasm] + Telmisartan Glucuronide [periplasm] => H+ [cytosol] + Telmisartan Glucuronide [cytosol]

1072. beta-glucuronidase reaction product export Telmisartan, periplasmatic (TLMStepp)
   Telmisartan [cytosol] => Telmisartan [periplasm]

1073. Telmisartan diffusion extracellular to periplasm (TLMStex)
   Telmisartan [extracellular space] <=> Telmisartan [periplasm]

1074. beta-glucuronidase reaction product export thiomethyl-conjugate-acetaminophen, periplasmatic (TMACMPtepp)
   thiomethyl-conjugate-acetaminophen [cytosol] => thiomethyl-conjugate-acetaminophen [periplasm]

1075. thiomethyl-conjugate-acetaminophen diffusion extracellular to periplasm (TMACMPtex)
   thiomethyl-conjugate-acetaminophen [extracellular space] <=> thiomethyl-conjugate-acetaminophen [periplasm]

1076. Trimethylamine N-oxide diffusion extracellular to periplasm (TMAOtex)
   Trimethylamine N-oxide [extracellular space] <=> Trimethylamine N-oxide [periplasm]

1077. trimethylamine diffusion extracellular to periplasm (TMAtex)
   trimethylamine [extracellular space] <=> trimethylamine [periplasm]

1078. Tolcapone N-Acetyl Amino Glucuronide diffusion extracellular to periplasm (TOLCP_AC_GLCtex)
   Tolcapone N-Acetyl Amino Glucuronide [extracellular space] <=> Tolcapone N-Acetyl Amino Glucuronide [periplasm]

1079. Glucuronate transport in via proton symport Tolcapone N-Acetyl Amino Glucuronide, periplasmatic (TOLCP_AC_GLCt2pp)
   H+ [periplasm] + Tolcapone N-Acetyl Amino Glucuronide [periplasm] => H+ [cytosol] + Tolcapone N-Acetyl Amino Glucuronide [cytosol]

1080. beta-glucuronidase reaction product export Tolcapone N-Acetyl Amino Metabolite, periplasmatic (TOLCP_ACtepp)
   Tolcapone N-Acetyl Amino Metabolite [cytosol] => Tolcapone N-Acetyl Amino Metabolite [periplasm]

1081. Tolcapone N-Acetyl Amino Metabolite diffusion extracellular to periplasm (TOLCP_ACtex)
   Tolcapone N-Acetyl Amino Metabolite [extracellular space] <=> Tolcapone N-Acetyl Amino Metabolite [periplasm]

1082. Tolcapone Amine Glucuronide diffusion extracellular to periplasm (TOLCP_AM_GLCtex)
   Tolcapone Amine Glucuronide [extracellular space] <=> Tolcapone Amine Glucuronide [periplasm]

1083. Glucuronate transport in via proton symport Tolcapone Amine Glucuronide, periplasmatic (TOLCP_AM_GLCt2pp)
   H+ [periplasm] + Tolcapone Amine Glucuronide [periplasm] => H+ [cytosol] + Tolcapone Amine Glucuronide [cytosol]

1084. beta-glucuronidase reaction product export Tolcapone Amine Derivative, periplasmatic (TOLCP_AMtepp)
   Tolcapone Amine Derivative [cytosol] => Tolcapone Amine Derivative [periplasm]

1085. Tolcapone Amine Derivative diffusion extracellular to periplasm (TOLCP_AMtex)
   Tolcapone Amine Derivative [extracellular space] <=> Tolcapone Amine Derivative [periplasm]

1086. Tolcapone 3-Beta-D-Glucuronide diffusion extracellular to periplasm (TOLCP_GLCtex)
   Tolcapone 3-Beta-D-Glucuronide [extracellular space] <=> Tolcapone 3-Beta-D-Glucuronide [periplasm]

1087. Glucuronate transport in via proton symport Tolcapone 3-Beta-D-Glucuronide, periplasmatic (TOLCP_GLCt2pp)
   H+ [periplasm] + Tolcapone 3-Beta-D-Glucuronide [periplasm] => H+ [cytosol] + Tolcapone 3-Beta-D-Glucuronide [cytosol]

1088. beta-glucuronidase reaction product export Tolcapone?Ñ?è, periplasmatic (TOLCPtepp)
   Tolcapone [cytosol] => Tolcapone [periplasm]

1089. Tolcapone?Ñ?è diffusion extracellular to periplasm (TOLCPtex)
   Tolcapone [extracellular space] <=> Tolcapone [periplasm]

1090. beta-glucuronidase reaction product export Tempol Hydroxylamine, periplasmatic (TPNOHtepp)
   Tempol Hydroxylamine [cytosol] => Tempol Hydroxylamine [periplasm]

1091. Tempol Hydroxylamine diffusion extracellular to periplasm (TPNOHtex)
   Tempol Hydroxylamine [extracellular space] <=> Tempol Hydroxylamine [periplasm]

1092. Tempol 1-O-Glucuronide And 4-O-Glucoside diffusion extracellular to periplasm (TPNO_1GLC_4Gtex)
   Tempol 1-O-Glucuronide And 4-O-Glucoside [extracellular space] <=> Tempol 1-O-Glucuronide And 4-O-Glucoside [periplasm]

1093. Glucuronate transport in via proton symport Tempol 1-O-Glucuronide And 4-O-Glucoside, periplasmatic (TPNO_1GLC_4Gt2pp)
   H+ [periplasm] + Tempol 1-O-Glucuronide And 4-O-Glucoside [periplasm] => H+ [cytosol] + Tempol 1-O-Glucuronide And 4-O-Glucoside [cytosol]

1094. Tempol 4-O-Glucuronide diffusion extracellular to periplasm (TPNO_4GLCtex)
   Tempol 4-O-Glucuronide [extracellular space] <=> Tempol 4-O-Glucuronide [periplasm]

1095. Glucuronate transport in via proton symport Tempol 4-O-Glucuronide, periplasmatic (TPNO_4GLCt2pp)
   H+ [periplasm] + Tempol 4-O-Glucuronide [periplasm] => H+ [cytosol] + Tempol 4-O-Glucuronide [cytosol]

1096. beta-glucuronidase reaction product export Tempol 4-O-Glucoside, periplasmatic (TPNO_4Gtepp)
   Tempol 4-O-Glucoside [cytosol] => Tempol 4-O-Glucoside [periplasm]

1097. Tempol 4-O-Glucoside diffusion extracellular to periplasm (TPNO_4Gtex)
   Tempol 4-O-Glucoside [extracellular space] <=> Tempol 4-O-Glucoside [periplasm]

1098. Trehalose diffusion extracellular to periplasm (TREtex)
   Trehalose [extracellular space] <=> Trehalose [periplasm]

1099. trehalose transport via PEP:Pyr PTS, periplasmatic (TREptspp), EC 2.7.1.69
   Phosphoenolpyruvate [cytosol] + Trehalose [periplasm] => Pyruvate [cytosol] + alpha,alpha-Trehalose 6-phosphate [cytosol]

1100. L-tryptophan diffusion extracellular to periplasm (TRP_Ltex)
   L-tryptophan [extracellular space] <=> L-tryptophan [periplasm]

1101. L-tryptophan reversible transport via proton symport, periplasmatic (TRPt2rpp)
   H+ [periplasm] + L-tryptophan [periplasm] <=> H+ [cytosol] + L-tryptophan [cytosol]

1102. thiomethyl-sulphoxide-acetaminophen-glucuronide diffusion extracellular to periplasm (TSACMGLUCtex)
   thiomethyl-sulphoxide-acetaminophen-glucuronide [extracellular space] <=> thiomethyl-sulphoxide-acetaminophen-glucuronide [periplasm]

1103. Glucuronate transport in via proton symport thiomethyl-sulphoxide-acetaminophen-glucuronide, periplasmatic (TSACMGLUCt2pp)
   H+ [periplasm] + thiomethyl-sulphoxide-acetaminophen-glucuronide [periplasm] => H+ [cytosol] + thiomethyl-sulphoxide-acetaminophen-glucuronide [cytosol]

1104. thiosulfate(2-) diffusion extracellular to periplasm (TSULtex)
   thiosulfate(2-) [extracellular space] <=> thiosulfate(2-) [periplasm]

1105. thiosulfate transport via ABC system, periplasmatic (TSULabcpp), EC 3.6.3.25
   ATP [cytosol] + H2O [cytosol] + thiosulfate(2-) [periplasm] => ADP [cytosol] + H+ [cytosol] + phosphate [cytosol] + thiosulfate(2-) [cytosol]

1106. tetradecanoate (n-C14:0) diffusion extracellular to periplasm (TTDCAtex)
   tetradecanoate (n-C14:0) [extracellular space] <=> tetradecanoate (n-C14:0) [periplasm]

1107. Tetradecanoate transport via proton symport, periplasmatic (TTDCAt2pp)
   H+ [periplasm] + tetradecanoate (n-C14:0) [periplasm] => H+ [cytosol] + tetradecanoate (n-C14:0) [cytosol]

1108. L-tyrosine diffusion extracellular to periplasm (TYR_Ltex)
   L-tyrosine [extracellular space] <=> L-tyrosine [periplasm]

1109. L-tyrosine reversible transport via proton symport, periplasmatic (TYRt2rpp)
   H+ [periplasm] + L-tyrosine [periplasm] <=> H+ [cytosol] + L-tyrosine [cytosol]

1110. uracil diffusion extracellular to periplasm (URAtex)
   uracil [extracellular space] <=> uracil [periplasm]

1111. uracil transport in via proton symport, periplasmatic (URAt2pp)
   H+ [periplasm] + uracil [periplasm] => H+ [cytosol] + uracil [cytosol]

1112. Uridine diffusion extracellular to periplasm (URItex)
   Uridine [extracellular space] <=> Uridine [periplasm]

1113. Uridine Transport in via Proton Symport Reversible, periplasmatic (URIt2rpp)
   H+ [periplasm] + Uridine [periplasm] <=> H+ [cytosol] + Uridine [cytosol]

1114. Uridine Transport in via Sodium Symport, periplasmatic (URIt4pp)
   Sodium [periplasm] + Uridine [periplasm] => Sodium [cytosol] + Uridine [cytosol]

1115. L-valine diffusion extracellular to periplasm (VAL_Ltex)
   L-valine [extracellular space] <=> L-valine [periplasm]

1116. L-valine transport via ABC system, periplasmatic (VALabcpp)
   ATP [cytosol] + H2O [cytosol] + L-valine [periplasm] => ADP [cytosol] + H+ [cytosol] + phosphate [cytosol] + L-valine [cytosol]

1117. L-valine reversible transport via proton symport, periplasmatic (VALt2rpp)
   H+ [periplasm] + L-valine [periplasm] <=> H+ [cytosol] + L-valine [cytosol]

1118. Xanthine diffusion extracellular to periplasm (XANtex)
   Xanthine [extracellular space] <=> Xanthine [periplasm]

1119. xanthine transport in via proton symport, periplasmatic (XANt2pp)
   H+ [periplasm] + Xanthine [periplasm] => H+ [cytosol] + Xanthine [cytosol]

1120. xanthosine diffusion extracellular to periplasm (XTSNtex)
   xanthosine [extracellular space] <=> xanthosine [periplasm]

1121. Xanthosine transport via proton symport (periplasm), periplasmatic (XTSNt2rpp)
   H+ [periplasm] + xanthosine [periplasm] <=> H+ [cytosol] + xanthosine [cytosol]

1122. aldehydo-D-xylose diffusion extracellular to periplasm (XYL_Dtex)
   aldehydo-D-xylose [extracellular space] <=> aldehydo-D-xylose [periplasm]

1123. D-xylose transport via ABC system, periplasmatic (XYLabcpp)
   ATP [cytosol] + H2O [cytosol] + aldehydo-D-xylose [periplasm] => ADP [cytosol] + H+ [cytosol] + phosphate [cytosol] + aldehydo-D-xylose [cytosol]

1124. D-Xylose Reversible Transport, periplasmatic (XYLtpp)
   aldehydo-D-xylose [periplasm] <=> aldehydo-D-xylose [cytosol]

1125. Zinc diffusion extracellular to periplasm (ZN2tex)
   Zinc [extracellular space] <=> Zinc [periplasm]

1126. zinc transport via ABC system, periplasmatic (ZNabcpp), EC 3.6.3.5
   ATP [cytosol] + H2O [cytosol] + Zinc [periplasm] => ADP [cytosol] + H+ [cytosol] + phosphate [cytosol] + Zinc [cytosol]